SRR9275458.asm1 (Gibbons-Lab/2021_microbiome_course_data): Oxidative Phosphorylation
Organism: an organism or community that the file does not name
14 reactions and 16 genes.
The model file names no subsystems; reactions are grouped by the subsystem or pathway that their identifiers have in BiGG, VMH, KEGG or MetaCyc, so a group may be only a fragment of its pathway.

1. ATP synthase (four protons for one ATP) (periplasm), EC 3.6.3.14
   ADP [cytosol] + 4 H+ [periplasm] + Phosphate [cytosol] <-> ATP [cytosol] + H2O [cytosol] + 3 H+ [cytosol]
   Genes: (k141_2_46 and k141_2_48) or (k141_2_47 and k141_2_48) or (k141_2_46 and k141_2_47 and k141_2_48)
   MetaNetX MNXR96136

2. Calcium transport via ABC system, EC 3.6.3.8
   ATP [cytosol] + Calcium [extracellular space] + H2O [cytosol] -> ADP [cytosol] + Calcium [cytosol] + H+ [cytosol] + Phosphate [cytosol]
   Genes: k141_17_13
   Rhea 18105, 18106; MetaNetX MNXR96434

3. NADH dehydrogenase (ubiquinone-8 )
   H+ + Nicotinamide adenine dinucleotide - reduced + Ubiquinone-8 -> Nicotinamide adenine dinucleotide + Ubiquinol-8  (cytosol)
   Genes: k141_15_18
   Rhea 29107, 29108; MetaNetX MNXR101872

4. NADPH Quinone Reductase (Ubiquinone-8)
   H+ + Nicotinamide adenine dinucleotide phosphate - reduced + Ubiquinone-8 -> Nicotinamide adenine dinucleotide phosphate + Ubiquinol-8  (cytosol)
   Genes: k141_15_18
   Rhea 29111, 29112; MetaNetX MNXR101891

5. NAD transhydrogenase, EC 1.6.1.1, 1.6.1.2, 1.6.1.3
   Nicotinamide adenine dinucleotide + Nicotinamide adenine dinucleotide phosphate - reduced -> Nicotinamide adenine dinucleotide - reduced + Nicotinamide adenine dinucleotide phosphate  (cytosol)
   Genes: k141_26_91 or (k141_26_89 and k141_26_91) or (k141_26_89 and k141_26_90 and k141_26_91)
   Rhea 11692, 11693; KEGG R00112; MetaNetX MNXR101898

6. Polyphosphate kinase
   ATP + Phosphate -> ADP + Diphosphate  (cytosol)
   Genes: k141_15_92 or k141_23_146

7. Polyphosphate kinase
   ATP + Diphosphate -> ADP + Inorganic triphosphate  (cytosol)
   Genes: k141_15_92 or k141_23_146

8. Succinate dehyrdogenase
   Flavin adenine dinucleotide reduced + Ubiquinone-8 -> Flavin adenine dinucleotide oxidized + Ubiquinol-8  (cytosol)
   Genes: k141_15_73 and k141_15_74
   MetaNetX MNXR104630

9. Succinate dehydrogenase (irreversible)
   Ubiquinone-8 + Succinate -> Fumarate + Ubiquinol-8  (cytosol)
   Genes: k141_15_73 or (k141_15_73 and k141_15_74)
   Rhea 29187, 29188; MetaNetX MNXR99641

10. Tetrathionate Dehydrogenase ubiquinone 8  periplasm
   Ubiquinol-8 [cytosol] + Tetrathionate [periplasm] -> 2 H+ [periplasm] + Ubiquinone-8 [cytosol] + 2 Thiosulfate [periplasm]
   MetaNetX MNXR104781

11. NAD(P) transhydrogenase (periplasm), EC 1.6.1.1
   2 H+ [periplasm] + Nicotinamide adenine dinucleotide - reduced [cytosol] + Nicotinamide adenine dinucleotide phosphate [cytosol] -> 2 H+ [cytosol] + Nicotinamide adenine dinucleotide [cytosol] + Nicotinamide adenine dinucleotide phosphate - reduced [cytosol]
   Genes: k141_26_89 and k141_26_91
   MetaNetX MNXR104805

12. Thioredoxin reductase (NADPH), EC 1.6.4.5, 1.8.1.9
   H+ + Nicotinamide adenine dinucleotide phosphate - reduced + Oxidized thioredoxin -> Nicotinamide adenine dinucleotide phosphate + Reduced thioredoxin  (cytosol)
   Genes: k141_23_14 or k141_9_11 or (k141_23_14 and k141_9_11)
   KEGG R02016; MetaNetX MNXR104766

13. Cytochrome oxidase bd (menaquinol-8: 2 protons) (periplasm)
   2 H+ [cytosol] + Menaquinol 8 [cytosol] + 0.5 O2 [cytosol] -> H2O [cytosol] + 2 H+ [periplasm] + Menaquinone 8 [cytosol]
   Genes: k141_15_190
   MetaNetX MNXR97032

14. NADPH Quinone Reductase (Menaquinone-8)
   H+ + Menaquinone 8 + Nicotinamide adenine dinucleotide phosphate - reduced -> Menaquinol 8 + Nicotinamide adenine dinucleotide phosphate  (cytosol)
   Genes: k141_26_64
   Rhea 29115, 29116; MetaNetX MNXR101892